Path2Models BMID000000141987: Arachidonic acid metabolism
Organism: Acinetobacter calcoaceticus (strain PHEA-2)
5 reactions and 5 genes.
The model assigns no subsystems; reactions are grouped by the KEGG pathway of their KEGG reaction, so a group may be only a fragment of its pathway. Arrows are two-way because the pipeline did not curate directions.

1. Glutathione: 15-HPETE oxidoreductase, EC 1.11.1.9
   15(S)-HPETE(1-) + 2 glutathione <-> glutathione disulfide(2-) + H2O + 15(S)-HETE(1-)  (intracellular)
   Genes: gpo or btuE

2. Glutathione: 5-HPETE oxidoreductase, EC 1.11.1.9
   2 glutathione + 5(S)-HPTE <-> glutathione disulfide(2-) + H2O + 5-hydroxy-6E,8Z,11Z,14Z-icosatetraenoate  (intracellular)
   Genes: gpo or btuE

3. Phosphatidylcholine 2-acylhydrolase, EC 3.1.1.4
   arachidonate + 1-acylglycerophosphocholine <-> a 1,2-diacyl-sn-glycero-3-phosphocholine + H2O  (intracellular)
   Genes: pldA

4. (5-Glutamyl)-peptide:amino-acid 5-glutamyltransferase, EC 2.3.2.2
   H(+) + an L-amino acid + leukotriene C4 <-> 5-L-glutamyl amino acid + leukotriene D4  (intracellular)
   Genes: ggt

5. R05055, EC 2.3.2.-, 2.3.2.2, 3.4.13.19, 3.4.14.6
   H2O + leukotriene D4 <-> leukotriene E4(1-) + glycine  (intracellular)
   Genes: MetaCyc_GH86_1143_MONOMER